Fructose and mannose metabolism - Ureaplasma parvum serovar 3 ATCC 27815
KEGG pathway upa00051
Organism: Ureaplasma parvum serovar 3 ATCC 27815 (Prokaryotes > Bacteria > Mycoplasmatota > Ureaplasma)
Genes are placed on KEGG's reference pathway by orthology. The organism may not use every step.
Class: Metabolism > Carbohydrate metabolism

Reactions:
D-Mannose 6-phosphate <=> D-Mannose 1-phosphate (R01818, EC 5.4.2.8). Catalysed by phosphomannomutase: UPA3_0567.
D-Fructose 6-phosphate => D-Fructose 1,6-bisphosphate. ATP + D-Fructose 6-phosphate <=> ADP + D-Fructose 1,6-bisphosphate (R00756, EC 2.7.1.11). Catalysed by 6-phosphofructokinase 1: UPA3_0192.
D-Fructose 1,6-bisphosphate <=> D-Glyceraldehyde 3-phosphate. D-Fructose 1,6-bisphosphate <=> Glycerone phosphate + D-Glyceraldehyde 3-phosphate (R01068, EC 4.1.2.13). Catalysed by fructose-bisphosphate aldolase, class II: fba (UPA3_0636).
D-Glyceraldehyde 3-phosphate <=> Glycerone phosphate (R01015, EC 5.3.1.1). Catalysed by triosephosphate isomerase (TIM): tpiA (UPA3_0188).
D-Fructose 1-phosphate <=> Glycerone phosphate + D-Glyceraldehyde (R02568, EC 4.1.2.13). Catalysed by fructose-bisphosphate aldolase, class II: fba.
D-Allose 6-phosphate <=> D-Allulose 6-phosphate (R09030, EC 5.3.1.6). Catalysed by ribose 5-phosphate isomerase B: UPA3_0006.
